One subsystem of AGORA2 Escherichia coli P0299917 10, a genome-scale metabolic model of Escherichia coli P0299917 10, version 2.01: 190 reactions and 28 genes (part 1 of 2).

- 14-methyl-hexa-decanoyl-ACP + Coenzyme A <-> acyl carrier protein + fa12coa,Anteiso-C17:0 CoA Anteisoheptadecanoyl-CoA in the cytosol. 14-methyl-hexa-decanoyl-ACP[acyl-carrier-protein] transferase (EC 2.3.1.180), encoded by ECP029991710_RS16440.
- 2-methylbutanoyl-CoA(4-) + acyl carrier protein <-> 2-methylbutanoyl-ACP,2-methylbutyryl-ACP + Coenzyme A in the cytosol. 2-methylbutanoyl-CoA[acyl-carrier-protein] transferase (EC 2.3.1.180), encoded by ECP029991710_RS16440.
- 12-methyl-tetra-decanoyl-ACP + Coenzyme A <-> acyl carrier protein + fa4coa,Anteiso-C15:0 CoA Anteisopentadecanoyl-CoA in the cytosol. 12-methyl-tetra-decanoyl-ACP[acyl-carrier-protein] transferase (EC 2.3.1.180), encoded by ECP029991710_RS16440.
- acyl carrier protein + isobutyryl-CoA(4-) <-> 2-methylpropionyl-ACP,isobutyryl-ACP + Coenzyme A in the cytosol. 2-methylpropionyl-CoA[acyl-carrier-protein] transferase (EC 2.3.1.180), encoded by ECP029991710_RS16440.
- 14-methyl-pentadecanoyl-ACP + Coenzyme A <-> acyl carrier protein + fa6coa,Iso-C16:0 CoA Isohexadecanoyl-CoA in the cytosol. 14-methyl-pentadecanoyl-ACP[acyl-carrier-protein] transferase (EC 2.3.1.180), encoded by ECP029991710_RS16440.
- 15-methyl-hexa-decanoyl-ACP + Coenzyme A <-> acyl carrier protein + fa11coa, Iso-C17:0 CoA Isoheptadecanoyl-CoA in the cytosol. 15-methyl-hexa-decanoyl-ACP[acyl-carrier-protein] transferase (EC 2.3.1.180), encoded by ECP029991710_RS16440.
- 13-methyl-tetra-decanoyl-ACP + Coenzyme A <-> acyl carrier protein + fa3coa,Iso-C15:0 CoA Isopentadecanoyl-CoA in the cytosol. 13-methyl-tetra-decanoyl-ACP[acyl-carrier-protein] transferase (EC 2.3.1.180), encoded by ECP029991710_RS16440.
- 12-methyl-tridecanoyl-ACP + Coenzyme A <-> acyl carrier protein + fa1coa,Iso-C14:0 CoA Isotetradecanoyl-CoA in the cytosol. 12-methyl-tridecanoyl-ACP[acyl-carrier-protein] transferase (EC 2.3.1.180), encoded by ECP029991710_RS16440.
- acyl carrier protein + Isovaleryl-CoA <-> 3-methylbutanoyl-ACP,isovaleryl-ACP + Coenzyme A in the cytosol. 3-methylbutanoyl-CoA[acyl-carrier-protein] transferase (EC 2.3.1.180), encoded by ECP029991710_RS16440.
- Coenzyme A + Palmitoyl-ACP (n-C16:0ACP) <-> acyl carrier protein + Palmitoyl-CoA (n-C16:0CoA) in the cytosol. hexadecanoyl-ACP[acyl-carrier-protein] transferase (EC 2.3.1.180), encoded by ECP029991710_RS16440.
- Coenzyme A + Octadecanoyl-ACP (n-C18:0ACP) <-> acyl carrier protein + Stearoyl-CoA (n-C18:0CoA) in the cytosol. stearyl-ACP[acyl-carrier-protein] transferase (EC 2.3.1.180), encoded by ECP029991710_RS16440.
- Coenzyme A + Myristoyl-ACP (n-C14:0ACP) <-> acyl carrier protein + Tetradecanoyl-CoA (n-C14:0CoA) in the cytosol. tetradecanoyl-ACP[acyl-carrier-protein] transferase (EC 2.3.1.180), encoded by ECP029991710_RS16440.
- 1-tetradecanoyl-sn-glycerol 3-phosphate + Tetradecanoyl-CoA (n-C14:0CoA) -> Coenzyme A + 1,2-ditetradecanoyl-sn-glycerol 3-phosphate in the cytosol. myristoyl-1-acylglycerol-3-phosphate O-acyltransferase (EC 2.3.1.51), encoded by ECP029991710_RS06925.
- CTP + proton + 1,2-ditetradecanoyl-sn-glycerol 3-phosphate -> CDP-1,2-ditetradecanoylglycerol + Diphosphate in the cytosol. CDP-diacylglycerol synthetase (n-C14:0) (EC 2.7.7.41), encoded by ECP029991710_RS21790 or ECP029991710_RS15090.
- CDP-1,2-ditetradecanoylglycerol + Water -> CMP + 2 proton + 1,2-ditetradecanoyl-sn-glycerol 3-phosphate in the cytosol. CDP-Diacylglycerol pyrophostatase (n-C14:0) (EC 3.6.1.26), encoded by ECP029991710_RS02580.
- CDP-1,2-ditetradecanoylglycerol + Glycerol 3-phosphate -> CMP + proton + Phosphatidylglycerophosphate (ditetradecanoyl, n-C14:0) in the cytosol. Phosphatidylglycerol synthase (n-C14:0) (EC 2.7.8.5), encoded by ECP029991710_RS15095 or ECP029991710_RS12310.
- Water + Phosphatidylglycerophosphate (ditetradecanoyl, n-C14:0) -> Phosphatidylglycerol (ditetradecanoyl, n-C14:0) + hydrogenphosphate in the cytosol. phosphatidylglycerol phosphate phosphatase (n-C14:0) (EC 3.1.3.27), encoded by ECP029991710_RS20330 or ECP029991710_RS15640.
- 2 Phosphatidylglycerol (ditetradecanoyl, n-C14:0) <-> cardiolipin (tetratetradecanoyl, n-C14:0) + Glycerol in the cytosol. myristoyl-cardiolipin synthase (EC 2.7.8.-), encoded by ECP029991710_RS15785 or ECP029991710_RS18425.
- 2 Phosphatidylglycerol (dihexadecanoyl, n-C16:0) <-> cardiolipin (tetrahexadecanoyl, n-C16:0) + Glycerol in the cytosol. palmitoyl-cardiolipin synthase (EC 2.7.8.-), encoded by ECP029991710_RS18425 or ECP029991710_RS15785.
- 2 Phosphatidylglycerol (dioctadecanoyl, n-C18:0) <-> cardiolipin (tetraoctadecanoyl, n-C18:0) + Glycerol in the cytosol. stearoyl-cardiolipin synthase (EC 2.7.8.-), encoded by ECP029991710_RS18425 or ECP029991710_RS15785.
- 2 Phosphatidylglycerol (12-methyl-tetradecanoyl, anteiso-C15) <-> cardiolipin (12-methyl-tetradecanoyl, anteiso-C15) + Glycerol in the cytosol. anteisopentadecanoyl-cardiolipin synthase (EC 2.7.8.-), encoded by ECP029991710_RS18425 or ECP029991710_RS15785.
- 2 Phosphatidylglycerol (14-methyl-hexadecanoyl, anteiso-C17) <-> cardiolipin (14-methyl-hexadecanoyl, anteiso-C17) + Glycerol in the cytosol. anteisoheptadecanoyl-cardiolipin synthase (EC 2.7.8.-), encoded by ECP029991710_RS15785 or ECP029991710_RS18425.
- 2 Phosphatidylglycerol (12-methyltridecanoyl, iso-C14) <-> cardiolipin (12-methyl-tridecanoyl, iso-C14) + Glycerol in the cytosol. isotetradecanoyl-cardiolipin synthase (EC 2.7.8.-), encoded by ECP029991710_RS15785 or ECP029991710_RS18425.
- 2 Phosphatidylglycerol (13-methyltetradecanoyl, iso-C15) <-> cardiolipin (13-methyl-tetradecanoyl, iso-C15) + Glycerol in the cytosol. isopentadecanoyl-cardiolipin synthase (EC 2.7.8.-), encoded by ECP029991710_RS15785 or ECP029991710_RS18425.
- 2 Phosphatidylglycerol (14-methylpentadecanoyl, iso-C16) <-> cardiolipin (14-methyl-pentadecanoyl, iso-C16) + Glycerol in the cytosol. isohexadecanoyl-cardiolipin synthase (EC 2.7.8.-), encoded by ECP029991710_RS15785 or ECP029991710_RS18425.
- 2 Phosphatidylglycerol (15-methyl-hexadecanoyl, iso-C17) <-> cardiolipin (15-methyl-hexadecanoyl, iso-C17) + Glycerol in the cytosol. isoheptadecanoyl-cardiolipin synthase (EC 2.7.8.-), encoded by ECP029991710_RS18425 or ECP029991710_RS15785.
- Glycerol + Nicotinamide adenine dinucleotide -> glycerone + proton + Nicotinamide adenine dinucleotide - reduced in the cytosol. Glycerol dehydrogenase (EC 1.1.1.6), encoded by ECP029991710_RS19545 or ECP029991710_RS02435.
- ATP + Glycerol -> ADP + Glycerol 3-phosphate + proton in the cytosol. Glycerol Kinase (EC 2.7.1.30), encoded by ECP029991710_RS02540.
- Dodecanoyl-ACP (n-C12:0ACP) + Glycerol 3-phosphate -> 1-acyl-sn-glycerol 3-phosphate(2-) + acyl carrier protein in the cytosol. glycerol-3-phosphate acyltransferase (C12:0) (EC 2.3.1.15), encoded by ECP029991710_RS02005 or (ECP029991710_RS16450 and ECP029991710_RS06710).
- 1-acyl-sn-glycerol 3-phosphate(2-) + Dodecanoyl-ACP (n-C12:0ACP) -> acyl carrier protein + 1,2-didodecanoyl-sn-glycerol 3-phosphate in the cytosol. 1-tetradecanoyl-sn-glycerol 3-phosphate O-acyltransferase (n-C12:0) (EC 2.3.1.51), encoded by ECP029991710_RS06925.
- CTP + proton + 1,2-didodecanoyl-sn-glycerol 3-phosphate -> CDP-1,2-didodecanoylglycerol + Diphosphate in the cytosol. CDP-diacylglycerol synthetase (n-C12:0) (EC 2.7.7.41), encoded by ECP029991710_RS15090 or ECP029991710_RS21790.
- CDP-1,2-didodecanoylglycerol + Water -> CMP + 2 proton + 1,2-didodecanoyl-sn-glycerol 3-phosphate in the cytosol. CDP-Diacylglycerol pyrophostatase (n-C12:0) (EC 3.6.1.26), encoded by ECP029991710_RS02580.
- CDP-1,2-didodecanoylglycerol + Glycerol 3-phosphate -> CMP + proton + Phosphatidylglycerophosphate (didodecanoyl, n-C12:0) in the cytosol. Phosphatidylglycerol synthase (n-C12:0) (EC 2.7.8.5), encoded by ECP029991710_RS12310 or ECP029991710_RS15095.
- Water + Phosphatidylglycerophosphate (didodecanoyl, n-C12:0) -> Phosphatidylglycerol (didodecanoyl, n-C12:0) + hydrogenphosphate in the cytosol. phosphatidylglycerol phosphate phosphatase (n-C14:0) (EC 3.1.3.27), encoded by ECP029991710_RS20330 or ECP029991710_RS15640.
- CDP-1,2-didodecanoylglycerol + L-serine -> CMP + proton + phosphatidylserine (didodecanoyl, n-C12:0) in the cytosol. Phosphatidylserine syntase (n-C12:0) (EC 2.7.8.8), encoded by ECP029991710_RS09180.
- proton + phosphatidylserine (didodecanoyl, n-C12:0) -> Carbon dioxide + phosphatidylethanolamine (didodecanoyl, n-C12:0) in the cytosol. Phosphatidylserine decarboxylase (n-C12:0) (EC 4.1.1.65), encoded by ECP029991710_RS01430.
- 1-acyl-sn-glycerol 3-phosphate(2-) + Water -> laurate + Glycerol 3-phosphate + proton in the cytosol. Lysophospholipase L1 (2-acylglycerophosphotidate, n-C12:0) (EC 3.1.1.5), encoded by ECP029991710_RS03030.
- Glycerol 3-phosphate + Myristoyl-ACP (n-C14:0ACP) -> 1-tetradecanoyl-sn-glycerol 3-phosphate + acyl carrier protein in the cytosol. glycerol-3-phosphate acyltransferase (C14:0) (EC 2.3.1.15), encoded by ECP029991710_RS02005 or (ECP029991710_RS06710 and ECP029991710_RS16450).
- 1-tetradecanoyl-sn-glycerol 3-phosphate + Myristoyl-ACP (n-C14:0ACP) -> acyl carrier protein + 1,2-ditetradecanoyl-sn-glycerol 3-phosphate in the cytosol. 1-tetradecanoyl-sn-glycerol 3-phosphate O-acyltransferase (n-C14:0) (EC 2.3.1.51), encoded by ECP029991710_RS06925.
- 1-tetradecanoyl-sn-glycerol 3-phosphate + Water -> Glycerol 3-phosphate + proton + tetradecanoate (n-C14:0) in the cytosol. Lysophospholipase L1 (2-acylglycerophosphotidate, n-C14:0) (EC 3.1.1.5), encoded by ECP029991710_RS03030.
- Glycerol 3-phosphate + cis-tetradec-7-enoyl-[acyl-carrier protein] (n-C14:1) -> 1-tetradec-7-enoyl-sn-glycerol 3-phosphate + acyl carrier protein in the cytosol. glycerol-3-phosphate acyltransferase (C14:1) (EC 2.3.1.15), encoded by ECP029991710_RS02005 or (ECP029991710_RS06710 and ECP029991710_RS16450).
- 1-tetradec-7-enoyl-sn-glycerol 3-phosphate + cis-tetradec-7-enoyl-[acyl-carrier protein] (n-C14:1) -> acyl carrier protein + 1,2-ditetradec-7-enoyl-sn-glycerol 3-phosphate in the cytosol. 1-tetradec-7-enoyl-sn-glycerol 3-phosphate O-acyltransferase (n-C14:1) (EC 2.3.1.51), encoded by ECP029991710_RS06925.
- CTP + proton + 1,2-ditetradec-7-enoyl-sn-glycerol 3-phosphate -> CDP-1,2-ditetradec-7-enoylglycerol + Diphosphate in the cytosol. CDP-diacylglycerol synthetase (n-C14:1) (EC 2.7.7.41), encoded by ECP029991710_RS21790 or ECP029991710_RS15090.
- CDP-1,2-ditetradec-7-enoylglycerol + Water -> CMP + 2 proton + 1,2-ditetradec-7-enoyl-sn-glycerol 3-phosphate in the cytosol. CDP-Diacylglycerol pyrophostatase (n-C14:1) (EC 3.6.1.26), encoded by ECP029991710_RS02580.
- CDP-1,2-ditetradec-7-enoylglycerol + Glycerol 3-phosphate -> CMP + proton + Phosphatidylglycerophosphate (ditetradec-7-enoyl, n-C14:1) in the cytosol. Phosphatidylglycerol synthase (n-C14:1) (EC 2.7.8.5), encoded by ECP029991710_RS12310 or ECP029991710_RS15095.
- Water + Phosphatidylglycerophosphate (ditetradec-7-enoyl, n-C14:1) -> Phosphatidylglycerol (ditetradec-7-enoyl, n-C14:1) + hydrogenphosphate in the cytosol. phosphatidylglycerol phosphate phosphatase (n-C14:1) (EC 3.1.3.27), encoded by ECP029991710_RS20330 or ECP029991710_RS15640.
- CDP-1,2-ditetradec-7-enoylglycerol + L-serine -> CMP + proton + phosphatidylserine (ditetradec-7-enoyl, n-C14:1) in the cytosol. Phosphatidylserine syntase (n-C14:1) (EC 2.7.8.8), encoded by ECP029991710_RS09180.
- proton + phosphatidylserine (ditetradec-7-enoyl, n-C14:1) -> Carbon dioxide + phosphatidylethanolamine (ditetradec-7-enoyl, n-C14:1) in the cytosol. Phosphatidylserine decarboxylase (n-C14:1) (EC 4.1.1.65), encoded by ECP029991710_RS01430.
- 1-tetradec-7-enoyl-sn-glycerol 3-phosphate + Water -> Glycerol 3-phosphate + proton + tetradecenoate (n-C14:1) in the cytosol. Lysophospholipase L1 (2-acylglycerophosphotidate, n-C14:1) (EC 3.1.1.5), encoded by ECP029991710_RS03030.
- Glycerol 3-phosphate + Palmitoyl-ACP (n-C16:0ACP) -> 1-hexadecanoyl-sn-glycerol 3-phosphate + acyl carrier protein in the cytosol. glycerol-3-phosphate acyltransferase (C16:0) (EC 2.3.1.15), encoded by ECP029991710_RS02005 or (ECP029991710_RS06710 and ECP029991710_RS16450).
- 1-hexadecanoyl-sn-glycerol 3-phosphate + Palmitoyl-CoA (n-C16:0CoA) -> Coenzyme A + 1,2-dihexadecanoyl-sn-glycerol 3-phosphate in the cytosol. palmitoyl-1-acylglycerol-3-phosphate O-acyltransferase (EC 2.3.1.51), encoded by ECP029991710_RS06925.
- CTP + proton + 1,2-dihexadecanoyl-sn-glycerol 3-phosphate -> CDP-1,2-dihexadecanoylglycerol + Diphosphate in the cytosol. CDP-diacylglycerol synthetase (n-C16:0) (EC 2.7.7.41), encoded by ECP029991710_RS15090 or ECP029991710_RS21790.
- CDP-1,2-dihexadecanoylglycerol + Water -> CMP + 2 proton + 1,2-dihexadecanoyl-sn-glycerol 3-phosphate in the cytosol. CDP-Diacylglycerol pyrophostatase (n-C16:0) (EC 3.6.1.26), encoded by ECP029991710_RS02580.
- CDP-1,2-dihexadecanoylglycerol + Glycerol 3-phosphate -> CMP + proton + Phosphatidylglycerophosphate (dihexadecanoyl, n-C16:0) in the cytosol. Phosphatidylglycerol synthase (n-C16:0) (EC 2.7.8.5), encoded by ECP029991710_RS12310 or ECP029991710_RS15095.
- Water + Phosphatidylglycerophosphate (dihexadecanoyl, n-C16:0) -> Phosphatidylglycerol (dihexadecanoyl, n-C16:0) + hydrogenphosphate in the cytosol. phosphatidylglycerol phosphate phosphatase (n-C16:0) (EC 3.1.3.27), encoded by ECP029991710_RS20330 or ECP029991710_RS15640.
- CDP-1,2-dihexadecanoylglycerol + L-serine -> CMP + proton + phosphatidylserine (dihexadecanoyl, n-C16:0) in the cytosol. Phosphatidylserine syntase (n-C16:0) (EC 2.7.8.8), encoded by ECP029991710_RS09180.
- proton + phosphatidylserine (dihexadecanoyl, n-C16:0) -> Carbon dioxide + phosphatidylethanolamine (dihexadecanoyl, n-C16:0) in the cytosol. Phosphatidylserine decarboxylase (n-C16:0) (EC 4.1.1.65), encoded by ECP029991710_RS01430.
- 1-hexadecanoyl-sn-glycerol 3-phosphate + Palmitoyl-ACP (n-C16:0ACP) -> acyl carrier protein + 1,2-dihexadecanoyl-sn-glycerol 3-phosphate in the cytosol. 1-hexadecanoyl-sn-glycerol 3-phosphate O-acyltransferase (n-C16:0) (EC 2.3.1.51), encoded by ECP029991710_RS06925.
- 1-hexadecanoyl-sn-glycerol 3-phosphate + Water -> Glycerol 3-phosphate + proton + Hexadecanoate (n-C16:0) in the cytosol. Lysophospholipase L1 (2-acylglycerophosphotidate, n-C16:0) (EC 3.1.1.5), encoded by ECP029991710_RS03030.
- Glycerol 3-phosphate + cis-hexadec-9-enoyl-[acyl-carrier protein] (n-C16:1) -> 1-hexadec-9-enoyl-sn-glycerol 3-phosphate + acyl carrier protein in the cytosol. glycerol-3-phosphate acyltransferase (C16:1) (EC 2.3.1.15), encoded by ECP029991710_RS02005 or (ECP029991710_RS16450 and ECP029991710_RS06710).
- 1-hexadec-9-enoyl-sn-glycerol 3-phosphate + cis-hexadec-9-enoyl-[acyl-carrier protein] (n-C16:1) -> acyl carrier protein + 1,2-dihexadec-9-enoyl-sn-glycerol 3-phosphate in the cytosol. 1-hexadec-7-enoyl-sn-glycerol 3-phosphate O-acyltransferase (n-C16:1) (EC 2.3.1.51), encoded by ECP029991710_RS06925.
- CTP + proton + 1,2-dihexadec-9-enoyl-sn-glycerol 3-phosphate -> CDP-1,2-dihexadec-9-enoylglycerol + Diphosphate in the cytosol. CDP-diacylglycerol synthetase (n-C16:1) (EC 2.7.7.41), encoded by ECP029991710_RS15090 or ECP029991710_RS21790.
- CDP-1,2-dihexadec-9-enoylglycerol + Water -> CMP + 2 proton + 1,2-dihexadec-9-enoyl-sn-glycerol 3-phosphate in the cytosol. CDP-Diacylglycerol pyrophostatase (n-C16:1) (EC 3.6.1.26), encoded by ECP029991710_RS02580.
- CDP-1,2-dihexadec-9-enoylglycerol + Glycerol 3-phosphate -> CMP + proton + Phosphatidylglycerophosphate (dihexadec-9-enoyl, n-C16:1) in the cytosol. Phosphatidylglycerol synthase (n-C16:1) (EC 2.7.8.5), encoded by ECP029991710_RS12310 or ECP029991710_RS15095.
- Water + Phosphatidylglycerophosphate (dihexadec-9-enoyl, n-C16:1) -> Phosphatidylglycerol (dihexadec-9-enoyl, n-C16:1) + hydrogenphosphate in the cytosol. phosphatidylglycerol phosphate phosphatase (n-C16:1) (EC 3.1.3.27), encoded by ECP029991710_RS20330 or ECP029991710_RS15640.
- CDP-1,2-dihexadec-9-enoylglycerol + L-serine -> CMP + proton + phosphatidylserine (dihexadec-9-enoyl, n-C16:1) in the cytosol. Phosphatidylserine syntase (n-C16:1) (EC 2.7.8.8), encoded by ECP029991710_RS09180.
- proton + phosphatidylserine (dihexadec-9-enoyl, n-C16:1) -> Carbon dioxide + phosphatidylethanolamine (dihexadec-9enoyl, n-C16:1) in the cytosol. Phosphatidylserine decarboxylase (n-C16:1) (EC 4.1.1.65), encoded by ECP029991710_RS01430.
- 1-hexadec-9-enoyl-sn-glycerol 3-phosphate + Water -> Glycerol 3-phosphate + proton + Hexadecenoate (n-C16:1) in the cytosol. Lysophospholipase L1 (2-acylglycerophosphotidate, n-C16:1) (EC 3.1.1.5), encoded by ECP029991710_RS03030.
- Glycerol 3-phosphate + Octadecanoyl-ACP (n-C18:0ACP) -> 1-octadecanoyl-sn-glycerol 3-phosphate + acyl carrier protein in the cytosol. glycerol-3-phosphate acyltransferase (C18:0) (EC 2.3.1.15), encoded by ECP029991710_RS02005 or (ECP029991710_RS16450 and ECP029991710_RS06710).
- 1-octadecanoyl-sn-glycerol 3-phosphate + Stearoyl-CoA (n-C18:0CoA) -> Coenzyme A + 1,2-dioctadecanoyl-sn-glycerol 3-phosphate in the cytosol. stearoyl-1-acylglycerol-3-phosphate O-acyltransferase (EC 2.3.1.51), encoded by ECP029991710_RS06925.
- CTP + proton + 1,2-dioctadecanoyl-sn-glycerol 3-phosphate -> CDP-1,2-dioctadecanoylglycerol + Diphosphate in the cytosol. CDP-diacylglycerol synthetase (n-C18:0) (EC 2.7.7.41), encoded by ECP029991710_RS15090 or ECP029991710_RS21790.
- CDP-1,2-dioctadecanoylglycerol + Water -> CMP + 2 proton + 1,2-dioctadecanoyl-sn-glycerol 3-phosphate in the cytosol. CDP-Diacylglycerol pyrophostatase (n-C18:0) (EC 3.6.1.26), encoded by ECP029991710_RS02580.
- CDP-1,2-dioctadecanoylglycerol + Glycerol 3-phosphate -> CMP + proton + Phosphatidylglycerophosphate (dioctadecanoyl, n-C18:0) in the cytosol. Phosphatidylglycerol synthase (n-C18:0) (EC 2.7.8.5), encoded by ECP029991710_RS12310 or ECP029991710_RS15095.
- Water + Phosphatidylglycerophosphate (dioctadecanoyl, n-C18:0) -> Phosphatidylglycerol (dioctadecanoyl, n-C18:0) + hydrogenphosphate in the cytosol. phosphatidylglycerol phosphate phosphatase (n-C18:0) (EC 3.1.3.27), encoded by ECP029991710_RS20330 or ECP029991710_RS15640.
- CDP-1,2-dioctadecanoylglycerol + L-serine -> CMP + proton + phosphatidylserine (dioctadecanoyl, n-C18:0) in the cytosol. Phosphatidylserine syntase (n-C18:0) (EC 2.7.8.8), encoded by ECP029991710_RS09180.
- proton + phosphatidylserine (dioctadecanoyl, n-C18:0) -> Carbon dioxide + phosphatidylethanolamine (dioctadecanoyl, n-C18:0) in the cytosol. Phosphatidylserine decarboxylase (n-C18:0) (EC 4.1.1.65), encoded by ECP029991710_RS01430.
- 1-octadecanoyl-sn-glycerol 3-phosphate + Octadecanoyl-ACP (n-C18:0ACP) -> acyl carrier protein + 1,2-dioctadecanoyl-sn-glycerol 3-phosphate in the cytosol. 1-octadecanoyl-sn-glycerol 3-phosphate O-acyltransferase (n-C18:0) (EC 2.3.1.51), encoded by ECP029991710_RS06925.
- 1-octadecanoyl-sn-glycerol 3-phosphate + Water -> Glycerol 3-phosphate + proton + octadecanoate (n-C18:0) in the cytosol. Lysophospholipase L1 (2-acylglycerophosphotidate, n-C18:0) (EC 3.1.1.5), encoded by ECP029991710_RS03030.
- Glycerol 3-phosphate + cis-octadec-11-enoyl-[acyl-carrier protein] (n-C18:1) -> 1-octadec-11-enoyl-sn-glycerol 3-phosphate + acyl carrier protein in the cytosol. glycerol-3-phosphate acyltransferase (C18:1) (EC 2.3.1.15), encoded by ECP029991710_RS02005 or (ECP029991710_RS16450 and ECP029991710_RS06710).
- 1-octadec-11-enoyl-sn-glycerol 3-phosphate + cis-octadec-11-enoyl-[acyl-carrier protein] (n-C18:1) -> acyl carrier protein + 1,2-dioctadec-11-enoyl-sn-glycerol 3-phosphate in the cytosol. 1-octadec-7-enoyl-sn-glycerol 3-phosphate O-acyltransferase (n-C18:1) (EC 2.3.1.51), encoded by ECP029991710_RS06925.
- CTP + proton + 1,2-dioctadec-11-enoyl-sn-glycerol 3-phosphate -> CDP-1,2-dioctadec-11-enoylglycerol + Diphosphate in the cytosol. CDP-diacylglycerol synthetase (n-C18:1) (EC 2.7.7.41), encoded by ECP029991710_RS15090 or ECP029991710_RS21790.
- CDP-1,2-dioctadec-11-enoylglycerol + Water -> CMP + 2 proton + 1,2-dioctadec-11-enoyl-sn-glycerol 3-phosphate in the cytosol. CDP-Diacylglycerol pyrophostatase (n-C18:1) (EC 3.6.1.26), encoded by ECP029991710_RS02580.
- CDP-1,2-dioctadec-11-enoylglycerol + Glycerol 3-phosphate -> CMP + proton + Phosphatidylglycerophosphate (dioctadec-11-enoyl, n-C18:1) in the cytosol. Phosphatidylglycerol synthase (n-C18:1) (EC 2.7.8.5), encoded by ECP029991710_RS12310 or ECP029991710_RS15095.
- Water + Phosphatidylglycerophosphate (dioctadec-11-enoyl, n-C18:1) -> Phosphatidylglycerol (dioctadec-11-enoyl, n-C18:1) + hydrogenphosphate in the cytosol. phosphatidylglycerol phosphate phosphatase (n-C18:1) (EC 3.1.3.27), encoded by ECP029991710_RS20330 or ECP029991710_RS15640.
- CDP-1,2-dioctadec-11-enoylglycerol + L-serine -> CMP + proton + phosphatidylserine (dioctadec-11-enoyl, n-C18:1) in the cytosol. Phosphatidylserine syntase (n-C18:1) (EC 2.7.8.8), encoded by ECP029991710_RS09180.
- proton + phosphatidylserine (dioctadec-11-enoyl, n-C18:1) -> Carbon dioxide + phosphatidylethanolamine (dioctadec-11-enoyl, n-C18:1) in the cytosol. Phosphatidylserine decarboxylase (n-C18:1) (EC 4.1.1.65), encoded by ECP029991710_RS01430.
- 1-octadec-11-enoyl-sn-glycerol 3-phosphate + Water -> Glycerol 3-phosphate + proton + octadecenoate (n-C18:1) in the cytosol. Lysophospholipase L1 (2-acylglycerophosphotidate, n-C18:1) (EC 3.1.1.5), encoded by ECP029991710_RS03030.
- fa4coa,Anteiso-C15:0 CoA Anteisopentadecanoyl-CoA + Glycerol 3-phosphate + proton -> 1-anteisopentadecanoyl-sn-glycerol 3-phosphate (12-methyl-tetradecanoyl, anteiso-C15) + Coenzyme A in the cytosol. anteisopentadecanoyl-glycerol-3-phosphate O-acyltransferase (EC 2.3.1.15), encoded by ECP029991710_RS02005 or (ECP029991710_RS06710 and ECP029991710_RS16450).
- 1-anteisopentadecanoyl-sn-glycerol 3-phosphate (12-methyl-tetradecanoyl, anteiso-C15) + fa4coa,Anteiso-C15:0 CoA Anteisopentadecanoyl-CoA -> Coenzyme A + proton + 1,2-dianteisopentadecanoyl-sn-glycerol 3-phosphate (12-methyl-tetradecanoyl, anteiso-C15) in the cytosol. anteisopentadecanoyl-1-acylglycerol-3-phosphate O-acyltransferase (EC 2.3.1.51), encoded by ECP029991710_RS06925.
- CTP + proton + 1,2-dianteisopentadecanoyl-sn-glycerol 3-phosphate (12-methyl-tetradecanoyl, anteiso-C15) -> CDP-1,2-dianteisopentadecanoylglycerol (12-methyl-tetradecanoyl, anteiso-C15) + Diphosphate in the cytosol. anteisopentadecanoyl-phosphatidate cytidylyltransferase (EC 2.7.7.41), encoded by ECP029991710_RS21790 or ECP029991710_RS15090.
- CDP-1,2-dianteisopentadecanoylglycerol (12-methyl-tetradecanoyl, anteiso-C15) + Glycerol 3-phosphate -> CMP + proton + Phosphatidylglycerophosphate (12-methyl-tetradecanoyl, anteiso-C15) in the cytosol. anteisopentadecanoyl-CDPdiacylglycerolsn-glycerol-3-phosphate 3-phosphatidyltransferase (EC 2.7.8.5), encoded by ECP029991710_RS15095 or ECP029991710_RS12310.
- Water + Phosphatidylglycerophosphate (12-methyl-tetradecanoyl, anteiso-C15) -> Phosphatidylglycerol (12-methyl-tetradecanoyl, anteiso-C15) + hydrogenphosphate in the cytosol. anteisopentadecanoyl-Phosphatidylglycerophosphate phosphohydrolase (EC 3.1.3.27), encoded by ECP029991710_RS20330 or ECP029991710_RS15640.
- CDP-1,2-dianteisopentadecanoylglycerol (12-methyl-tetradecanoyl, anteiso-C15) + L-serine -> CMP + proton + Phosphatidylserine (12-methyl-tetradecanoyl, anteiso-C15) in the cytosol. anteisopentadecanoyl-CDPdiacylglycerol-serine O-phosphatidyltransferase (EC 2.7.8.8), encoded by ECP029991710_RS09180.
- proton + Phosphatidylserine (12-methyl-tetradecanoyl, anteiso-C15) -> Carbon dioxide + Phosphatidylethanolamine (12-methyl-tetradecanoyl, anteiso-C15) in the cytosol. anteisopentadecanoyl-phosphatidylserine decarboxylase (EC 4.1.1.65), encoded by ECP029991710_RS01430.
- fa12coa,Anteiso-C17:0 CoA Anteisoheptadecanoyl-CoA + Glycerol 3-phosphate -> 1-anteisoheptadecanoyl-sn-glycerol 3-phosphate (14-methyl-hexadecanoyl, anteiso-C17) + Coenzyme A in the cytosol. anteisoheptadecanoyl-glycerol-3-phosphate O-acyltransferase (EC 2.3.1.15), encoded by ECP029991710_RS02005 or (ECP029991710_RS06710 and ECP029991710_RS16450).
- 1-anteisoheptadecanoyl-sn-glycerol 3-phosphate (14-methyl-hexadecanoyl, anteiso-C17) + fa12coa,Anteiso-C17:0 CoA Anteisoheptadecanoyl-CoA -> Coenzyme A + 1,2-dianteisoheptadecanoyl-sn-glycerol 3-phosphate (14-methyl-hexadecanoyl, anteiso-C17) in the cytosol. anteisoheptadecanoyl-1-acylglycerol-3-phosphate O-acyltransferase (EC 2.3.1.51), encoded by ECP029991710_RS06925.
- CTP + proton + 1,2-dianteisoheptadecanoyl-sn-glycerol 3-phosphate (14-methyl-hexadecanoyl, anteiso-C17) -> CDP-1,2-dianteisoheptadecanoylglycerol (14-methyl-hexadecanoyl, anteiso-C17) + Diphosphate in the cytosol. anteisoheptadecanoyl-phosphatidate cytidylyltransferase (EC 2.7.7.41), encoded by ECP029991710_RS21790 or ECP029991710_RS15090.

Subsystem: Glycerophospholipid metabolism